Glycolysis / Gluconeogenesis - Streptomyces noursei ATCC 11455
KEGG pathway snr00010
Organism: Streptomyces noursei ATCC 11455 (Prokaryotes > Bacteria > Actinomycetota > Streptomyces)
Derived from the reference map by orthology, which does not show that the pathway is active here.
Class: Metabolism > Carbohydrate metabolism

Glycolysis is the process of converting glucose into pyruvate and generating small amounts of ATP (energy) and NADH (reducing power). It is a central pathway that produces important precursor metabolites: six-carbon compounds of glucose-6P and fructose-6P and three-carbon compounds of glycerone-P, glyceraldehyde-3P, glycerate-3P, phosphoenolpyruvate, and pyruvate. Acetyl-CoA, another important precursor metabolite, is produced by oxidative decarboxylation of pyruvate. When the enzyme genes of this pathway are examined in completely sequenced genomes, the reaction steps of three-carbon compounds from glycerone-P to pyruvate form a conserved core module, which is found in almost all organisms and which sometimes contains operon structures in bacterial genomes. Gluconeogenesis is a synthesis pathway of glucose from noncarbohydrate precursors. It is essentially a reversal of glycolysis with minor variations of alternative paths.

Glycolysis (Embden-Meyerhof pathway), glucose => pyruvate (module M00001, complete in this genome)
1. alpha-D-Glucose => alpha-D-Glucose 6-phosphate. ATP + alpha-D-Glucose <=> ADP + alpha-D-Glucose 6-phosphate (R01786, EC 2.7.1.2). Catalysed by glucokinase: SNOUR_11000, SNOUR_18075, glkA (SNOUR_29725), SNOUR_33410. Alternatively: Polyphosphate + alpha-D-Glucose <=> Polyphosphate + alpha-D-Glucose 6-phosphate (R02189, EC 2.7.1.63). Catalysed by polyphosphate glucokinase: SNOUR_16060.
2. alpha-D-Glucose 6-phosphate <=> D-Fructose 6-phosphate (R13199, EC 5.3.1.9). Catalysed by glucose-6-phosphate isomerase: pgi (SNOUR_30680).
3. D-Fructose 6-phosphate => D-Fructose 1,6-bisphosphate. ATP + D-Fructose 6-phosphate <=> ADP + D-Fructose 1,6-bisphosphate (R00756, EC 2.7.1.11). Catalysed by 6-phosphofructokinase 2: SNOUR_02555; ATP-dependent phosphofructokinase / diphosphate-dependent phosphofructokinase: pfkA3 (SNOUR_05765), pfkA2 (SNOUR_14515), pfkA1 (SNOUR_29760).
4. D-Fructose 1,6-bisphosphate <=> Glycerone phosphate + D-Glyceraldehyde 3-phosphate (R01068, EC 4.1.2.13). Catalysed by fructose-bisphosphate aldolase, class II: SNOUR_09120, fba (SNOUR_22110).
5. Glycerone phosphate <=> D-Glyceraldehyde 3-phosphate. D-Glyceraldehyde 3-phosphate <=> Glycerone phosphate (R01015, EC 5.3.1.1). Catalysed by triosephosphate isomerase (TIM): tpiA (SNOUR_30660).
6. D-Glyceraldehyde 3-phosphate <=> 3-Phospho-D-glyceroyl phosphate. D-Glyceraldehyde 3-phosphate + Orthophosphate + NAD+ <=> 3-Phospho-D-glyceroyl phosphate + NADH + H+ (R01061, EC 1.2.1.12). Catalysed by glyceraldehyde 3-phosphate dehydrogenase (phosphorylating): gap (SNOUR_30650), SNOUR_35775.
7. 3-Phospho-D-glyceroyl phosphate <=> 3-Phospho-D-glycerate. ATP + 3-Phospho-D-glycerate <=> ADP + 3-Phospho-D-glyceroyl phosphate (R01512, EC 2.7.2.3). Catalysed by phosphoglycerate kinase: pgk (SNOUR_30655).
8. 3-Phospho-D-glycerate <=> 2-Phospho-D-glycerate. 2-Phospho-D-glycerate <=> 3-Phospho-D-glycerate (R01518, EC 5.4.2.11). Catalysed by 2,3-bisphosphoglycerate-dependent phosphoglycerate mutase: gpmA (SNOUR_18235); 2,3-bisphosphoglycerate-dependent phosphoglycerate mutase: SNOUR_07945.
9. 2-Phospho-D-glycerate <=> Phosphoenolpyruvate. 2-Phospho-D-glycerate <=> Phosphoenolpyruvate + H2O (R00658, EC 4.2.1.11). Catalysed by enolase 1/2/3: eno1 (SNOUR_24895).
10. Phosphoenolpyruvate => Pyruvate. ATP + Pyruvate <=> ADP + Phosphoenolpyruvate (R00200, EC 2.7.1.40). Catalysed by pyruvate kinase: SNOUR_14530, SNOUR_30335.

Gluconeogenesis, oxaloacetate => fructose-6P (module M00003, complete in this genome)
1. Oxaloacetate => Phosphoenolpyruvate. GTP + Oxaloacetate <=> GDP + Phosphoenolpyruvate + CO2 (R00431, EC 4.1.1.32). Catalysed by phosphoenolpyruvate carboxykinase (GTP): pckG (SNOUR_16390). Alternatively: ITP + Oxaloacetate <=> IDP + Phosphoenolpyruvate + CO2 (R00726, EC 4.1.1.32). Catalysed by phosphoenolpyruvate carboxykinase (GTP): pckG.
2. Phosphoenolpyruvate <=> 2-Phospho-D-glycerate. Reaction R00658 (eno1), as in step 9 of module M00001.
3. 2-Phospho-D-glycerate <=> 3-Phospho-D-glycerate. Reaction R01518 (gpmA, SNOUR_07945), as in step 8 of module M00001.
4. 3-Phospho-D-glycerate <=> 3-Phospho-D-glyceroyl phosphate. Reaction R01512 (pgk), as in step 7 of module M00001.
5. 3-Phospho-D-glyceroyl phosphate <=> D-Glyceraldehyde 3-phosphate. Reaction R01061 (gap, SNOUR_35775), as in step 6 of module M00001.
6. D-Glyceraldehyde 3-phosphate <=> Glycerone phosphate. Reaction R01015 (tpiA), as in step 5 of module M00001.
7. Glycerone phosphate + D-Glyceraldehyde 3-phosphate <=> D-Fructose 1,6-bisphosphate. Reaction R01068 (SNOUR_09120, fba), as in step 4 of module M00001.
8. D-Fructose 1,6-bisphosphate => D-Fructose 6-phosphate. D-Fructose 1,6-bisphosphate + H2O <=> D-Fructose 6-phosphate + Orthophosphate (R00762, EC 3.1.3.11). Catalysed by fructose-1,6-bisphosphatase II: glpX (SNOUR_16095).

Pyruvate oxidation, pyruvate => acetyl-CoA (module M00307, complete in this genome)
1. Pyruvate + Thiamin diphosphate => 2-(alpha-Hydroxyethyl)thiamine diphosphate. Pyruvate + Thiamin diphosphate <=> 2-(alpha-Hydroxyethyl)thiamine diphosphate + CO2 (R00014, EC 1.2.4.1). Catalysed by pyruvate dehydrogenase E1 component subunit alpha: SNOUR_02280; pyruvate dehydrogenase E1 component subunit beta: SNOUR_02285; pyruvate dehydrogenase E1 component: SNOUR_28350, SNOUR_29475.
2. 2-(alpha-Hydroxyethyl)thiamine diphosphate + Enzyme N6-(lipoyl)lysine <=> [Dihydrolipoyllysine-residue acetyltransferase] S-acetyldihydrolipoyllysine + Thiamin diphosphate (R03270, EC 1.2.4.1). Catalysed by pyruvate dehydrogenase E1 component subunit alpha: SNOUR_02280; pyruvate dehydrogenase E1 component subunit beta: SNOUR_02285; pyruvate dehydrogenase E1 component: SNOUR_28350, SNOUR_29475.
3. [Dihydrolipoyllysine-residue acetyltransferase] S-acetyldihydrolipoyllysine <=> Acetyl-CoA + Enzyme N6-(dihydrolipoyl)lysine. Acetyl-CoA + Enzyme N6-(dihydrolipoyl)lysine <=> CoA + [Dihydrolipoyllysine-residue acetyltransferase] S-acetyldihydrolipoyllysine (R02569, EC 2.3.1.12). Catalysed by pyruvate dehydrogenase E2 component (dihydrolipoyllysine-residue acetyltransferase): SNOUR_02290, SNOUR_29485.
  Alternative to steps 1-3: Pyruvate => Acetyl-CoA. Pyruvate + CoA + NAD+ <=> Acetyl-CoA + CO2 + NADH + H+ (R00209, EC 1.2.1.104). Catalysed by pyruvate dehydrogenase E1 component subunit alpha: SNOUR_02280; pyruvate dehydrogenase E1 component subunit beta: SNOUR_02285; pyruvate dehydrogenase E1 component: SNOUR_28350, SNOUR_29475; dihydrolipoyl dehydrogenase: SNOUR_29490, lpd (SNOUR_37990); pyruvate dehydrogenase E2 component (dihydrolipoyllysine-residue acetyltransferase): SNOUR_02290, SNOUR_29485. Alternatively: 2 Reduced ferredoxin + Acetyl-CoA + CO2 + 2 H+ <=> 2 Oxidized ferredoxin + Pyruvate + CoA (R01196, EC 1.2.7.11). Catalysed by 2-oxoglutarate/2-oxoacid ferredoxin oxidoreductase subunit alpha: korA (SNOUR_23000); 2-oxoglutarate/2-oxoacid ferredoxin oxidoreductase subunit beta: korB (SNOUR_22995).
4. Enzyme N6-(dihydrolipoyl)lysine <=> Enzyme N6-(lipoyl)lysine. Enzyme N6-(dihydrolipoyl)lysine + NAD+ <=> Enzyme N6-(lipoyl)lysine + NADH + H+ (R07618, EC 1.8.1.4). Catalysed by dihydrolipoyl dehydrogenase: SNOUR_29490, lpd.

Further reactions
  alpha-D-Glucose <=> beta-D-Glucose (R01602, EC 5.1.3.3). Catalysed by aldose 1-epimerase: SNOUR_22100.
  beta-D-Glucose => beta-D-Glucose 6-phosphate. ATP + beta-D-Glucose <=> ADP + beta-D-Glucose 6-phosphate (R01600, EC 2.7.1.2). Catalysed by glucokinase: SNOUR_11000, SNOUR_18075, glkA, SNOUR_33410.
  beta-D-Glucose => beta-D-Glucose 6-phosphate. Polyphosphate + beta-D-Glucose <=> Polyphosphate + beta-D-Glucose 6-phosphate (R02187, EC 2.7.1.63). Catalysed by polyphosphate glucokinase: SNOUR_16060.
  alpha-D-Glucose 6-phosphate <=> beta-D-Glucose 6-phosphate (R02739, EC 5.3.1.9). Catalysed by glucose-6-phosphate isomerase: pgi.
  alpha-D-Glucose 6-phosphate <=> beta-D-Fructose 6-phosphate (R02740, EC 5.3.1.9). Catalysed by glucose-6-phosphate isomerase: pgi.
  D-Fructose 6-phosphate <=> D-Fructose 1,6-bisphosphate. Diphosphate + D-Fructose 6-phosphate <=> Orthophosphate + D-Fructose 1,6-bisphosphate (R00764, EC 2.7.1.90). Catalysed by ATP-dependent phosphofructokinase / diphosphate-dependent phosphofructokinase: pfkA3, pfkA2, pfkA1.
  Pyruvate <=> Phosphoenolpyruvate. ATP + Pyruvate + Orthophosphate <=> AMP + Phosphoenolpyruvate + Diphosphate (R00206, EC 2.7.9.1). Catalysed by pyruvate, orthophosphate dikinase: SNOUR_27780.
  Acetyl-CoA => Acetate. ATP + Acetate + CoA <=> ADP + Acetyl-CoA + Orthophosphate (R00229, EC 6.2.1.13). Catalysed by acetate---CoA ligase (ADP-forming): SNOUR_23650.
  Acetate => Acetyl-CoA. ATP + Acetate + CoA <=> AMP + Diphosphate + Acetyl-CoA (R00235, EC 6.2.1.1). Catalysed by acetyl-CoA synthetase: SNOUR_02275, SNOUR_19565, SNOUR_37610.
  Acetaldehyde <=> Acetate. Acetaldehyde + NAD+ + H2O <=> Acetate + NADH + H+ (R00710, EC 1.2.1.3). Catalysed by aldehyde dehydrogenase (NAD+): SNOUR_02060, SNOUR_03305, dhaS (SNOUR_16710), yfmT (SNOUR_19205), SNOUR_28660, SNOUR_31775.
  Acetaldehyde <=> Acetate. Acetaldehyde + NADP+ + H2O <=> Acetate + NADPH + H+ (R00711, EC 1.2.1.-). Catalysed by aldehyde dehydrogenase: SNOUR_06665.
  Ethanol <=> Acetaldehyde. Ethanol + NADP+ <=> Acetaldehyde + NADPH + H+ (R00746, EC 1.1.1.2). Catalysed by alcohol dehydrogenase (NADP+): adhc1 (SNOUR_20015).
  Ethanol <=> Acetaldehyde. Ethanol + NAD+ <=> Acetaldehyde + NADH + H+ (R00754, EC 1.1.1.1). Catalysed by S-(hydroxymethyl)glutathione dehydrogenase / alcohol dehydrogenase: SNOUR_28775, SNOUR_31780; alcohol dehydrogenase, propanol-preferring: adhA (SNOUR_05010).
  D-Glucose => alpha-D-Glucose 6-phosphate. Protein N(pi)-phospho-L-histidine + D-Glucose <=> Protein histidine + alpha-D-Glucose 6-phosphate (R02738, EC 2.7.1.199). Catalysed by sugar PTS system EIIA component: SNOUR_34355.
  Salicin => Salicin 6-phosphate. Protein N(pi)-phospho-L-histidine + Salicin <=> Protein histidine + Salicin 6-phosphate (R04394, EC 2.7.1.-). Catalysed by sugar PTS system EIIA component: SNOUR_34355.
  Salicin 6-phosphate => beta-D-Glucose 6-phosphate. Salicin 6-phosphate + H2O <=> Salicyl alcohol + beta-D-Glucose 6-phosphate (R05134, EC 3.2.1.86). Catalysed by 6-phospho-beta-glucosidase: SNOUR_27055, SNOUR_27595.
  Arbutin => Arbutin 6-phosphate. Protein N(pi)-phospho-L-histidine + Arbutin <=> Protein histidine + Arbutin 6-phosphate (R05132, EC 2.7.1.-). Catalysed by sugar PTS system EIIA component: SNOUR_34355.
  Arbutin 6-phosphate => beta-D-Glucose 6-phosphate. Arbutin 6-phosphate + H2O <=> Hydroquinone + beta-D-Glucose 6-phosphate (R05133, EC 3.2.1.86). Catalysed by 6-phospho-beta-glucosidase: SNOUR_27055, SNOUR_27595.

Compounds on the reference map, across all species
Pyruvate; Acetyl-CoA; D-Glucose; Acetate; Oxaloacetate; Thiamin diphosphate; Phosphoenolpyruvate; Acetaldehyde; D-Fructose 6-phosphate; D-Glucose 1-phosphate; Glycerone phosphate; D-Glyceraldehyde 3-phosphate; (S)-Lactate; 3-Phospho-D-glycerate; beta-D-Glucose; 3-Phospho-D-glyceroyl phosphate; alpha-D-Glucose; D-Fructose 1,6-bisphosphate; Ethanol; 2-Phospho-D-glycerate; alpha-D-Glucose 6-phosphate; 2,3-Bisphospho-D-glycerate; beta-D-Glucose 6-phosphate; Salicin; 2-(alpha-Hydroxyethyl)thiamine diphosphate; Arbutin; Arbutin 6-phosphate; Salicin 6-phosphate; Enzyme N6-(lipoyl)lysine; Enzyme N6-(dihydrolipoyl)lysine; [Dihydrolipoyllysine-residue acetyltransferase] S-acetyldihydrolipoyllysine

Modules complete in this genome
  Glycolysis, core module involving three-carbon compounds (M00002)
  Gluconeogenesis, oxaloacetate => fructose-6P (M00003)
  Glycolysis (Embden-Meyerhof pathway), glucose => pyruvate (M00001)
  Pyruvate oxidation, pyruvate => acetyl-CoA (M00307)

Related pathways
  Citrate cycle (TCA cycle); Pentose phosphate pathway; Starch and sucrose metabolism; Pyruvate metabolism; Propanoate metabolism; Carbon fixation by Calvin cycle
